Pathway: Lipopolysaccharide biosynthesis - Chlamydia trachomatis L2b/UCH-2
KEGG pathway ctru00540
Organism: Chlamydia trachomatis L2b/UCH-2 (Prokaryotes > Bacteria > Chlamydiota > Chlamydia)
Derived from the reference map by orthology, which does not show that the pathway is active here.
Class: Metabolism > Glycan biosynthesis and metabolism

KDO2-lipid A biosynthesis, Raetz pathway, LpxL-LpxM type (module M00060, partly present):
Step 1: UDP-N-acetyl-alpha-D-glucosamine => UDP-3-O-(3-hydroxytetradecanoyl)-N-acetylglucosamine. (3R)-3-Hydroxytetradecanoyl-[acyl-carrier protein] + UDP-N-acetyl-alpha-D-glucosamine <=> Acyl-carrier protein + UDP-3-O-(3-hydroxytetradecanoyl)-N-acetylglucosamine (R04567, EC 2.3.1.129). Catalysed by UDP-N-acetylglucosamine acyltransferase: L2BUCH2_00557.
Step 2: UDP-3-O-(3-hydroxytetradecanoyl)-N-acetylglucosamine => UDP-3-O-(3-hydroxytetradecanoyl)-D-glucosamine. UDP-3-O-(3-hydroxytetradecanoyl)-N-acetylglucosamine + H2O <=> UDP-3-O-(3-hydroxytetradecanoyl)-D-glucosamine + Acetate (R04587, EC 3.5.1.108). Catalysed by UDP-3-O-[3-hydroxymyristoyl] N-acetylglucosamine deacetylase: L2BUCH2_00559.
Step 3: UDP-3-O-(3-hydroxytetradecanoyl)-D-glucosamine => UDP-2,3-bis(3-hydroxytetradecanoyl)glucosamine. UDP-3-O-(3-hydroxytetradecanoyl)-D-glucosamine + (3R)-3-Hydroxytetradecanoyl-[acyl-carrier protein] <=> UDP-2,3-bis(3-hydroxytetradecanoyl)glucosamine + Acyl-carrier protein (R04550, EC 2.3.1.191). Catalysed by UDP-3-O-[3-hydroxymyristoyl] glucosamine N-acyltransferase: L2BUCH2_00248.
Step 4: UDP-2,3-bis(3-hydroxytetradecanoyl)glucosamine => Lipid X. Reaction R04549. No gene is listed for this step.
Step 5: UDP-2,3-bis(3-hydroxytetradecanoyl)glucosamine + Lipid X => Lipid A disaccharide. UDP-2,3-bis(3-hydroxytetradecanoyl)glucosamine + Lipid X <=> UDP + Lipid A disaccharide (R04606, EC 2.4.1.182). Catalysed by lipid-A-disaccharide synthase: L2BUCH2_00425.
Step 6: Lipid A disaccharide => 2,3,2'3'-Tetrakis(3-hydroxytetradecanoyl)-D-glucosaminyl-1,6-beta-D-glucosamine 1,4'-bisphosphate. ATP + Lipid A disaccharide <=> ADP + 2,3,2'3'-Tetrakis(3-hydroxytetradecanoyl)-D-glucosaminyl-1,6-beta-D-glucosamine 1,4'-bisphosphate (R04657, EC 2.7.1.130). Catalysed by tetraacyldisaccharide 4'-kinase: L2BUCH2_00416.
Step 7: 2,3,2'3'-Tetrakis(3-hydroxytetradecanoyl)-D-glucosaminyl-1,6-beta-D-glucosamine 1,4'-bisphosphate => 3-Deoxy-D-manno-octulosonyl-lipid IV(A). 2,3,2'3'-Tetrakis(3-hydroxytetradecanoyl)-D-glucosaminyl-1,6-beta-D-glucosamine 1,4'-bisphosphate + CMP-3-deoxy-D-manno-octulosonate <=> 3-Deoxy-D-manno-octulosonyl-lipid IV(A) + CMP (R04658, EC 2.4.99.12). Catalysed by 3-deoxy-D-manno-octulosonic-acid transferase: L2BUCH2_00211.
Step 8: 3-Deoxy-D-manno-octulosonyl-lipid IV(A) => KDO2-lipid IVA. 3-Deoxy-D-manno-octulosonyl-lipid IV(A) + CMP-3-deoxy-D-manno-octulosonate <=> KDO2-lipid IVA + CMP (R05074, EC 2.4.99.13). Catalysed by 3-deoxy-D-manno-octulosonic-acid transferase: L2BUCH2_00211.
Step 9: KDO2-lipid IVA => Lauroyl-KDO2-lipid IV(A). Dodecanoyl-[acyl-carrier protein] + KDO2-lipid IVA <=> Lauroyl-KDO2-lipid IV(A) + Acyl-carrier protein (R05146, EC 2.3.1.241). Catalysed by Kdo2-lipid IVA lauroyltransferase/acyltransferase: L2BUCH2_00011.
Step 10: Lauroyl-KDO2-lipid IV(A) => KDO2-lipid A. Reaction R05075. No gene is listed for this step.

Further reactions:
- D-Arabinose 5-phosphate => 3-Deoxy-D-manno-octulosonate 8-phosphate. 3-Deoxy-D-manno-octulosonate 8-phosphate + Orthophosphate <=> Phosphoenolpyruvate + D-Arabinose 5-phosphate + H2O (R03254, EC 2.5.1.55). Catalysed by 2-dehydro-3-deoxyphosphooctonate aldolase (KDO 8-P synthase): L2BUCH2_00688.
- 3-Deoxy-D-manno-octulosonate => CMP-3-deoxy-D-manno-octulosonate. CTP + 3-Deoxy-D-manno-octulosonate <=> Diphosphate + CMP-3-deoxy-D-manno-octulosonate (R03351, EC 2.7.7.38). Catalysed by 3-deoxy-manno-octulosonate cytidylyltransferase (CMP-KDO synthetase): L2BUCH2_00183.
- Octadecanoyl-[acyl-carrier protein] + H. pylori KDO2-lipid IVA <=> Stearoyl-KDO2-lipid IVA + Acyl-carrier protein (R12193, EC 2.3.1.-). Catalysed by Kdo2-lipid IVA lauroyltransferase/acyltransferase: L2BUCH2_00011.
- D-Arabinose 5-phosphate <=> D-Ribulose 5-phosphate (R01530, EC 5.3.1.13). Catalysed by arabinose-5-phosphate isomerase: L2BUCH2_00413.
- 3-Deoxy-D-manno-octulosonyl-lipid IV(A) + CMP-3-deoxy-D-manno-octulosonate <=> Di[3-deoxy-D-manno-octulosonyl]-lipid IV(A) + CMP (R06285, EC 2.4.99.13). Catalysed by 3-deoxy-D-manno-octulosonic-acid transferase: L2BUCH2_00211.
